One subsystem of Parabacteroides distasonis ATCC 8503 (maitevs/proyecto_redes), a genome-scale metabolic model of Parabacteroides distasonis ATCC 8503: 30 reactions and 31 genes.
The model file names no subsystems; reactions are grouped by the subsystem or pathway that their identifiers have in BiGG, VMH, KEGG or MetaCyc, so a group may be only a fragment of its pathway.

reaction | equation | compartment | EC | gene rule | PMID
Acetylornithine transaminase | N(2)-acetyl-L-ornithine + 2-Oxoglutarate <-> 2-acetamido-5-oxopentanoate + L-glutamate | cytosol | 2.6.1.11 | 435591.13.64_7.peg | -
N-acetyl-g-glutamyl-phosphate reductase | 2-acetamido-5-oxopentanoate + NADP+ + phosphate <-> N-acetyl-L-gamma-glutamyl phosphate(3-) + H+ + NADPH | cytosol | 1.2.1.38 | 435591.13.474_5.peg | -
N-acetylglutamate synthase | Acetyl-CoA + L-glutamate -> N-acetyl-L-glutamate(2-) + CoA + H+ | cytosol | 2.3.1.1 | 435591.13.66_3.peg | -
Acetylglutamate kinase | N-acetyl-L-glutamate(2-) + ATP-energy -> N-acetyl-L-gamma-glutamyl phosphate(3-) + ADP | cytosol | 2.7.2.8 | 435591.18.peg.486 | -
Glutamate 5-kinase | ATP-energy + L-glutamate -> ADP + L-Glutamate 5-phosphate | cytosol | 2.7.2.11 | 435591.13.2241.peg | -
Glutamate-5-semialdehyde dehydrogenase, reversible | L-Glutamate 5-phosphate + H+ + NADPH <-> L-Glutamate 5-semialdehyde + NADP+ + phosphate | cytosol | - | 435591.13.2242.peg | -
L-Glutamate 5-Semialdehyde Dehydratase (Spontaneous) | L-Glutamate 5-semialdehyde -> 1-Pyrroline-5-carboxylate + H+ + H2O | cytosol | - | - | -
Pyrroline-5-Carboxylate Reductase | 1-Pyrroline-5-carboxylate + 2 H+ + NADPH -> NADP+ + L-proline | cytosol | 1.5.1.2 | - | -
L-ProlineNADP+ 5-oxidoreductase | NADP+ + L-proline <-> 1-Pyrroline-5-carboxylate + 2 H+ + NADPH | cytosol | - | 435591.18.peg.2289 | -
1-pyrroline-5-carboxylate dehydrogenase | 1-Pyrroline-5-carboxylate + 2 H2O + NAD+ -> L-glutamate + H+ + NADH | cytosol | 1.2.1.88, 1.5.1.12 | 435591.18.peg.2291 | -
L-ProlineNAD+ 5-Oxidoreductase | NAD+ + L-proline -> 1-Pyrroline-5-carboxylate + 2 H+ + NADH | cytosol | 1.5.1.2, 1.5.99.8 | 435591.18.peg.2289 | -
Amidase | 4-Guanidinobutanamide + H2O -> 4-Guanidinobutanoate + Ammonium | cytosol | 3.5.1.4 | 435591.18.peg.1203 | -
Carbamoyl-Phosphate Synthase (Glutamine-Hydrolysing) | 2 ATP-energy + L-glutamine + H2O + Bicarbonate -> 2 ADP + Carbamoyl phosphate + L-glutamate + 2 H+ + phosphate | cytosol | 6.3.5.5 | 435591.13.3389_1.peg or 435591.13.3584_1.peg or 435591.13.418_1.peg or 435591.13.564_4.peg or 435591.13.565_1.peg | -
Ornithine carbamoyltransferase | Carbamoyl phosphate + L-Ornithine <-> L-citrulline + H+ + phosphate | cytosol | 2.1.3.3 | 435591.13.2244_22.peg | -
Argininosuccinate Synthase | L-aspartate + ATP-energy + L-citrulline -> AMP + N(omega)-(L-Arginino)succinate + H+ + Diphosphate | cytosol | 6.3.4.5 | 435591.13.65_23.peg | -
Argininosuccinate Lyase | N(omega)-(L-Arginino)succinate <-> L-arginine + Fumarate | cytosol | 4.3.2.1 | 435591.13.3647_26.peg or 435591.13.3681_25.peg | -
Arginine decarboxylase | L-arginine + H+ -> Agmatinium(2+) + CO2 | cytosol | 4.1.1.19 | - | -
Agmantine deiminase | Agmatinium(2+) + H2O -> N-Carbamoylputrescine + Ammonium | cytosol | - | 435591.18.peg.1204 | -
N-Carbamoylputrescine amidase | 2 H+ + H2O + N-Carbamoylputrescine -> CO2 + Ammonium + Putrescine | cytosol | - | 435591.18.peg.1203 | -
N-acetylornithine carbamoyltransferase | N(2)-acetyl-L-ornithine + Carbamoyl phosphate -> phosphate + N-Acetyl-L-citrulline + H+ | cytosol | - | 435591.18.peg.2299 | -
L-Erythro-4-Hydroxyglutamate:2-Oxoglutarate Aminotransferase | 2-Oxoglutarate + Erythro-4-hydroxy-L-glutamate(1-) -> 4-hydroxy-2-oxoglutarate(2-) + L-glutamate | cytosol | 2.6.1.23 | 435591.18.peg.1407 or 435591.18.peg.2056 or 435591.18.peg.3558 or 435591.18.peg.1495 or 435591.18.peg.1005 or 435591.18.peg.1446 or 435591.18.peg.1461 | -
Adenosylmethionine decarboxylase | S-Adenosyl-L-methionine + H+ <-> S-Adenosylmethioninamine + CO2 | cytosol | - | - | -
Spermidine acetyltransferase | Acetyl-CoA + Spermidine -> CoA + H+ + N(1)-acetylspermidinium(2+) | cytosol | 2.3.1.57 | 435591.18.peg.1464 | -
Spermidine acetyltransferase (N8) | Acetyl-CoA + Spermidine -> CoA + H+ + N(8)-acetylspermidinium(2+) | cytosol | 2.3.1.57, 2.6.1.29 | 435591.18.peg.1464 | -
Ornithine transaminase | 2-Oxoglutarate + L-Ornithine -> L-Glutamate 5-semialdehyde + L-glutamate | cytosol | 2.6.1.13 | 435591.18.peg.2710 | -
5-Methylthioribose-1-Phosphate Isomerase | 5-Methylthio-5-deoxy-D-ribose 1-phosphate <-> 5-Methylthio-5-deoxy-D-ribulose 1-phosphate | cytosol | 5.3.1.23 | 435591.18.peg.2315 | -
Ornithine cyclodeaminase | L-Ornithine -> Ammonium + L-proline | cytosol | 4.3.1.12 | 435591.13.1451.peg | -
N-succinyl-L-citrulline desuccinylase (spontaneous) | H2O + N-succinyl-L-citrulline -> L-citrulline + H+ + Succinate | cytosol | - | - | -
Putative succinylornthine synthesis (hypothetical reaction) | L-Ornithine + Succinate -> H2O + N2-Succinyl-L-ornithine | cytosol | - | - | -
Hydroxyproline dehydratase | Trans-4-hydroxy-L-proline -> 1-Pyrroline-5-carboxylate + H+ + H2O | cytosol | - | - | -

Genes: 435591.13.65_23.peg, 435591.18.peg.486, 435591.13.66_3.peg, 435591.13.64_7.peg, 435591.13.474_5.peg, 435591.13.2242.peg, 435591.13.2241.peg, 435591.13.2244_22.peg, 435591.18.peg.1204, 435591.18.peg.1203, 435591.18.peg.2291, 435591.13.3389_1.peg, 435591.13.3584_1.peg, 435591.13.418_1.peg, 435591.13.564_4.peg, 435591.13.565_1.peg, 435591.18.peg.1407, 435591.18.peg.2056, 435591.18.peg.3558, 435591.18.peg.1495, 435591.18.peg.1005, 435591.18.peg.1446, 435591.18.peg.1461, 435591.18.peg.2289, 435591.13.3647_26.peg, 435591.13.3681_25.peg, 435591.18.peg.1464, 435591.18.peg.2710, 435591.18.peg.2315, 435591.13.1451.peg, 435591.18.peg.2299

Subsystem: Arginine and proline metabolism